One subsystem of AGORA2 Escherichia coli KTE60, a genome-scale metabolic model of Escherichia coli KTE60, version 2.01: 23 reactions and 22 genes.

- 2 ATP + L-glutamine + H2O + Bicarbonate => 2 ADP + Carbamoyl phosphate + L-glutamate + 2 H+ + phosphate in the cytosol. Carbamoyl-Phosphate Synthase (Glutamine-Hydrolysing) (EC 6.3.5.5), encoded by 1182667.3.446_4.peg or 1182667.3.447_1.peg.
- L-aspartate + Carbamoyl phosphate => N-Carbamoyl-L-aspartate + H+ + phosphate in the cytosol. aspartate carbamoyltransferase (EC 2.1.3.2), encoded by 1182667.3.278_5.peg.
- (S)-dihydroorotate + H2O <=> N-Carbamoyl-L-aspartate + H+ in the cytosol. Dihydroorotase (EC 3.5.2.3), encoded by 1182667.3.1650_6.peg.
- ATP + L-glutamine + H2O + UTP => ADP + CTP + L-glutamate + 2 H+ + phosphate in the cytosol. CTP Synthase (Glutamine) (EC 6.3.4.2), encoded by 1182667.3.3456_19.peg.
- (S)-dihydroorotate + Ubiquinone-8 => Orotate + Ubiquinol-8 in the cytosol. dihydoorotic acid dehydrogenase (quinone8) (EC 1.3.5.2), encoded by 1182667.3.1428_7.peg.
- Orotate + 5-Phospho-alpha-D-ribose 1-diphosphate => Orotidine 5-phosphate + Diphosphate in the cytosol. Orotidine-5-phosphate pyrophosphate phosphoribosyltransferase (EC 2.4.2.10), encoded by 1182667.3.4395_13.peg.
- H+ + Orotidine 5-phosphate => CO2 + UMP in the cytosol. Orotidine-5-Phosphate Decarboxylase (EC 4.1.1.23), encoded by 1182667.3.1920_14.peg.
- (S)-dihydroorotate + Menaquinone 8 => Menaquinol 8 + Orotate in the cytosol. dihydroorotic acid (menaquinone-8) (EC 1.3.5.2), encoded by 1182667.3.1428_7.peg.
- ATP + Uridine => ADP + H+ + UMP in the cytosol. Uridine Kinase (ATP:Uridine) (EC 2.7.1.213, 2.7.1.48), encoded by A1SS_RS19680 or WP_001295424.1 or (A1SS_RS16490 or WP_000808349.1).
- Cytidine + dCTP => CMP + dCDP + H+ in the cytosol. cytidine kinase (dCTP:Cytidine) (EC 2.7.1.48), encoded by A1SS_RS19680 or (A1SS_RS16490 or WP_000808349.1).
- Cytidine + dUTP => CMP + dUDP + H+ in the cytosol. cytidine kinase (dUTP:Cytidine) (EC 2.7.1.48), encoded by A1SS_RS19680 or (WP_000808349.1 or A1SS_RS16490).
- Cytidine + dATP => CMP + dADP + H+ in the cytosol. cytidine kinase (dATP:Cytidine) (EC 2.7.1.48), encoded by A1SS_RS19680 or (A1SS_RS16490 or WP_000808349.1).
- Cytidine + dGTP => CMP + dGDP + H+ in the cytosol. cytidine kinase (dGTP:Cytidine) (EC 2.7.1.48), encoded by A1SS_RS19680 or (A1SS_RS16490 or WP_000808349.1).
- Cytidine + dTTP => CMP + dTDP + H+ in the cytosol. cytidine kinase (dTTP:Cytidine) (EC 2.7.1.48), encoded by A1SS_RS19680 or (WP_000808349.1 or A1SS_RS16490).
- GTP + Uridine => GDP + H+ + UMP in the cytosol. uridine kinase (GTP:Uridine) (EC 2.7.1.48), encoded by A1SS_RS19680 or WP_001295424.1 or (WP_000808349.1 or A1SS_RS16490).
- ITP(3-) + Uridine => H+ + IDP(3-) + UMP in the cytosol. uridine kinase (ITP:Uridine) (EC 2.7.1.48), encoded by A1SS_RS19680 or WP_001295424.1 or (A1SS_RS16490 or WP_000808349.1).
- Uridine + UTP => H+ + UDP + UMP in the cytosol. uridine kinase (UTP:Uridine) (EC 2.7.1.48), encoded by A1SS_RS19680 or (A1SS_RS16490 or WP_000808349.1).
- dCTP + Uridine => dCDP + H+ + UMP in the cytosol. uridine kinase (dCTP:Uridine) (EC 2.7.1.48), encoded by A1SS_RS19680 or (A1SS_RS16490 or WP_000808349.1).
- dUTP + Uridine => dUDP + H+ + UMP in the cytosol. uridine kinase (dUTP:Uridine) (EC 2.7.1.48), encoded by A1SS_RS19680 or (WP_000808349.1 or A1SS_RS16490).
- dATP + Uridine => dADP + H+ + UMP in the cytosol. uridine kinase (dATP:Uridine) (EC 2.7.1.48), encoded by A1SS_RS19680 or (WP_000808349.1 or A1SS_RS16490).
- dGTP + Uridine => dGDP + H+ + UMP in the cytosol. uridine kinase (dGTP:Uridine) (EC 2.7.1.48), encoded by A1SS_RS19680 or (A1SS_RS16490 or WP_000808349.1).
- dTTP + Uridine => dTDP + H+ + UMP in the cytosol. uridine kinase (dTTP:Uridine) (EC 2.7.1.48), encoded by A1SS_RS19680 or (WP_000808349.1 or A1SS_RS16490).
- alpha-D-Ribose 5-phosphate + uracil <=> H2O + Pseudouridine 5-phosphate in the cytosol. yUMP synthetase (EC 4.2.1.70), encoded by (A1SS_RS18485 and A1SS_RS14535) or (A1SS_RS03920 and A1SS_RS04775 and (WP_000079112.1 or A1SS_RS17315) and A1SS_RS20810 and (A1SS_RS05020 or WP_000846350.1) and A1SS_RS19125).

Subsystem: Pyrimidine synthesis